# Biosynthesis of cofactors - Nostoc sp. CENA543 (part 2 of 2)
KEGG pathway noe01240
Organism: Nostoc sp. CENA543 (Prokaryotes > Bacteria > Cyanobacteriota > Nostoc)
Derived from the reference map by orthology, which does not show that the pathway is active here.

Riboflavin biosynthesis, plants and bacteria, GTP => riboflavin/FMN/FAD (module M00125, partly present)
8) Riboflavin => FMN. ATP + Riboflavin <=> ADP + FMN (R00549, EC 2.7.1.26). Catalysed by riboflavin kinase / FMN adenylyltransferase: CLI64_09755.
9) FMN => FAD. ATP + FMN <=> Diphosphate + FAD (R00161, EC 2.7.7.2). Catalysed by riboflavin kinase / FMN adenylyltransferase: CLI64_09755.

Cobalamin biosynthesis, cobyrinate a,c-diamide => cobalamin (module M00122, partly present)
1) Cob(II)yrinate a,c diamide => Adenosyl cobyrinate a,c diamide. 2 ATP + 2 Cob(II)yrinate a,c diamide + [Reduced NADPH---hemoprotein reductase] <=> 2 Triphosphate + 2 Adenosyl cobyrinate a,c diamide + [Oxidized NADPH---hemoprotein reductase] (R12184, EC 2.5.1.17). Catalysed by cob(I)alamin adenosyltransferase: CLI64_07630; cob(I)alamin adenosyltransferase: cobO (CLI64_06430), CLI64_24245.
2) Adenosyl cobyrinate a,c diamide => Adenosyl cobyrinate hexaamide. Adenosyl cobyrinate a,c diamide + 4 L-Glutamine + 4 ATP + 4 H2O <=> Adenosyl cobyrinate hexaamide + 4 L-Glutamate + 4 Orthophosphate + 4 ADP (R05225, EC 6.3.5.10). Catalysed by adenosylcobyric acid synthase: CLI64_24180.
3) Adenosyl cobyrinate hexaamide => Adenosyl cobinamide. ATP + Adenosyl cobyrinate hexaamide + (R)-1-Aminopropan-2-ol <=> ADP + Orthophosphate + Adenosyl cobinamide (R07302, EC 6.3.1.10). Catalysed by adenosylcobinamide-phosphate synthase: CLI64_14075.
4) Adenosyl cobinamide => Adenosyl cobinamide phosphate. Adenosyl cobinamide + ATP <=> Adenosyl cobinamide phosphate + ADP (R05221, EC 2.7.1.156). Catalysed by adenosylcobinamide kinase / adenosylcobinamide-phosphate guanylyltransferase: CLI64_27725. Alternatively: Adenosyl cobinamide + GTP <=> Adenosyl cobinamide phosphate + GDP (R06558, EC 2.7.1.156). Catalysed by adenosylcobinamide kinase / adenosylcobinamide-phosphate guanylyltransferase: CLI64_27725.
  Alternative to steps 3-4: Adenosyl cobyrinate hexaamide => Adenosyl cobinamide phosphate. Adenosyl cobyrinate hexaamide + D-1-Aminopropan-2-ol O-phosphate + ATP <=> Adenosyl cobinamide phosphate + ADP + Orthophosphate (R06529, EC 6.3.1.10). Catalysed by adenosylcobinamide-phosphate synthase: CLI64_14075.
5) Adenosyl cobinamide phosphate => Adenosine-GDP-cobinamide. Adenosyl cobinamide phosphate + GTP <=> Adenosine-GDP-cobinamide + Diphosphate (R05222, EC 2.7.7.62). Catalysed by adenosylcobinamide kinase / adenosylcobinamide-phosphate guanylyltransferase: CLI64_27725.
6) New starting compound: Dimethylbenzimidazole => N1-(5-Phospho-alpha-D-ribosyl)-5,6-dimethylbenzimidazole. Reaction R04148. No gene is listed for this step.
7) N1-(5-Phospho-alpha-D-ribosyl)-5,6-dimethylbenzimidazole => alpha-Ribazole. Reaction R04594. No gene is listed for this step.
8) Adenosine-GDP-cobinamide + alpha-Ribazole => Cobamide coenzyme. Cobamide coenzyme + GMP <=> Adenosine-GDP-cobinamide + alpha-Ribazole (R05223, EC 2.7.8.26). Catalysed by adenosylcobinamide-GDP ribazoletransferase: CLI64_16810.

Pimeloyl-ACP biosynthesis, BioC-BioH pathway, malonyl-ACP => pimeloyl-ACP (module M00572, partly present)
1) Malonyl-[acyl-carrier protein] => Malonyl-[acp] methyl ester. Reaction R09543. No gene is listed for this step.
2) Malonyl-[acp] methyl ester => 3-Ketoglutaryl-[acp] methyl ester. Malonyl-[acp] methyl ester + Malonyl-[acyl-carrier protein] <=> 3-Ketoglutaryl-[acp] methyl ester + CO2 + Acyl-carrier protein (R10115, EC 2.3.1.179). Catalysed by 3-oxoacyl-[acyl-carrier-protein] synthase II: CLI64_18510, fabF (CLI64_25910).
3) 3-Ketoglutaryl-[acp] methyl ester => 3-Hydroxyglutaryl-[acp] methyl ester. 3-Ketoglutaryl-[acp] methyl ester + NADPH + H+ <=> 3-Hydroxyglutaryl-[acp] methyl ester + NADP+ (R10116, EC 1.1.1.100). Catalysed by 3-oxoacyl-[acyl-carrier protein] reductase: CLI64_05090, fabG (CLI64_05640), CLI64_09695, CLI64_17270.
4) 3-Hydroxyglutaryl-[acp] methyl ester => Enoylglutaryl-[acp] methyl ester. 3-Hydroxyglutaryl-[acp] methyl ester <=> Enoylglutaryl-[acp] methyl ester + H2O (R10117, EC 4.2.1.59). Catalysed by 3-hydroxyacyl-[acyl-carrier-protein] dehydratase: fabZ (CLI64_23420).
5) Enoylglutaryl-[acp] methyl ester => Glutaryl-[acp] methyl ester. Enoylglutaryl-[acp] methyl ester + NADPH + H+ <=> Glutaryl-[acp] methyl ester + NADP+ (R10118, EC 1.3.1.10). Catalysed by enoyl-[acyl-carrier protein] reductase I: CLI64_18575.
6) Glutaryl-[acp] methyl ester => 3-Ketopimeloyl-[acp] methyl ester. Glutaryl-[acp] methyl ester + Malonyl-[acyl-carrier protein] <=> 3-Ketopimeloyl-[acp] methyl ester + CO2 + Acyl-carrier protein (R10119, EC 2.3.1.179). Catalysed by 3-oxoacyl-[acyl-carrier-protein] synthase II: CLI64_18510, fabF.
7) 3-Ketopimeloyl-[acp] methyl ester => 3-Hydroxypimeloyl-[acp] methyl ester. 3-Ketopimeloyl-[acp] methyl ester + NADPH + H+ <=> 3-Hydroxypimeloyl-[acp] methyl ester + NADP+ (R10120, EC 1.1.1.100). Catalysed by 3-oxoacyl-[acyl-carrier protein] reductase: CLI64_05090, fabG, CLI64_09695, CLI64_17270.
8) 3-Hydroxypimeloyl-[acp] methyl ester => Enoylpimeloyl-[acp] methyl ester. 3-Hydroxypimeloyl-[acp] methyl ester <=> Enoylpimeloyl-[acp] methyl ester + H2O (R10121, EC 4.2.1.59). Catalysed by 3-hydroxyacyl-[acyl-carrier-protein] dehydratase: fabZ.
9) Enoylpimeloyl-[acp] methyl ester => Pimeloyl-[acyl-carrier protein] methyl ester. Enoylpimeloyl-[acp] methyl ester + NADPH + H+ <=> Pimeloyl-[acyl-carrier protein] methyl ester + NADP+ (R10122, EC 1.3.1.10). Catalysed by enoyl-[acyl-carrier protein] reductase I: CLI64_18575.
10) Pimeloyl-[acyl-carrier protein] methyl ester => Pimeloyl-[acyl-carrier protein]. Reaction R09725. No gene is listed for this step.

De novo pyrimidine biosynthesis, glutamine (+ PRPP) => UMP (module M00051, partly present)
1) L-Glutamine => Carbamoyl phosphate. 2 ATP + L-Glutamine + HCO3- + H2O <=> 2 ADP + Orthophosphate + L-Glutamate + Carbamoyl phosphate (R00575, EC 6.3.5.5). Catalysed by carbamoyl-phosphate synthase large subunit: carB (CLI64_26660); carbamoyl-phosphate synthase small subunit: CLI64_25070.
2) Carbamoyl phosphate => N-Carbamoyl-L-aspartate. Carbamoyl phosphate + L-Aspartate <=> Orthophosphate + N-Carbamoyl-L-aspartate (R01397, EC 2.1.3.2). Catalysed by aspartate carbamoyltransferase catalytic subunit: CLI64_10290.
3) N-Carbamoyl-L-aspartate => (S)-Dihydroorotate. (S)-Dihydroorotate + H2O <=> N-Carbamoyl-L-aspartate (R01993, EC 3.5.2.3). Catalysed by dihydroorotase: CLI64_05385, CLI64_25375.
4) (S)-Dihydroorotate => Orotate. (S)-Dihydroorotate + Fumarate <=> Orotate + Succinate (R01867, EC 1.3.98.1). Catalysed by dihydroorotate dehydrogenase (fumarate): CLI64_07475. Alternatively: (S)-Dihydroorotate + Quinone <=> Orotate + Hydroquinone (R01868, EC 1.3.5.2). Catalysed by dihydroorotate dehydrogenase: CLI64_01595.
5) Orotate + 5-Phospho-alpha-D-ribose 1-diphosphate => Orotidine 5'-phosphate. Orotidine 5'-phosphate + Diphosphate <=> Orotate + 5-Phospho-alpha-D-ribose 1-diphosphate (R01870, EC 2.4.2.10). Catalysed by orotate phosphoribosyltransferase: CLI64_19240; uridine monophosphate synthetase: CLI64_08545.
6) Orotidine 5'-phosphate => UMP. Orotidine 5'-phosphate <=> UMP + CO2 (R00965, EC 4.1.1.23). Catalysed by orotidine-5'-phosphate decarboxylase: CLI64_23800; uridine monophosphate synthetase: CLI64_08545.

Thiamine biosynthesis, prokaryotes, AIR (+ DXP/tyrosine) => TMP/TPP (module M00127, partly present)
1) Sulfur-carrier protein => Adenylyl-[sulfur-carrier protein]. Reaction R07459. No gene is listed for this step.
2) Adenylyl-[sulfur-carrier protein] => Thiocarboxy-[sulfur-carrier protein]. Reaction R07461. No gene is listed for this step.
3) New starting compound: L-Tyrosine => Iminoglycine. Reaction R10246. No gene is listed for this step.
4) 1-Deoxy-D-xylulose 5-phosphate + Iminoglycine + Thiocarboxy-[sulfur-carrier protein] => 2-[(2R,5Z)-2-Carboxy-4-methylthiazol-5(2H)-ylidene]ethyl phosphate. 1-Deoxy-D-xylulose 5-phosphate + Iminoglycine + Thiocarboxy-[sulfur-carrier protein] <=> 2-[(2R,5Z)-2-Carboxy-4-methylthiazol-5(2H)-ylidene]ethyl phosphate + Sulfur-carrier protein + 2 H2O (R10247, EC 2.8.1.10). Catalysed by thiazole synthase: thiO (CLI64_02695).
5) 2-[(2R,5Z)-2-Carboxy-4-methylthiazol-5(2H)-ylidene]ethyl phosphate => 2-(2-Carboxy-4-methylthiazol-5-yl)ethyl phosphate. Reaction R09977. No gene is listed for this step.
6) New starting compound: Aminoimidazole ribotide => 4-Amino-2-methyl-5-(phosphooxymethyl)pyrimidine. Aminoimidazole ribotide + S-Adenosyl-L-methionine <=> 4-Amino-2-methyl-5-(phosphooxymethyl)pyrimidine + 5'-Deoxyadenosine + L-Methionine + Formate + CO (R03472, EC 4.1.99.17). Catalysed by phosphomethylpyrimidine synthase: CLI64_19230.
7) 4-Amino-2-methyl-5-(phosphooxymethyl)pyrimidine => 4-Amino-5-hydroxymethyl-2-methylpyrimidine diphosphate. ATP + 4-Amino-2-methyl-5-(phosphooxymethyl)pyrimidine <=> ADP + 4-Amino-5-hydroxymethyl-2-methylpyrimidine diphosphate (R04509, EC 2.7.4.7). Catalysed by hydroxymethylpyrimidine/phosphomethylpyrimidine kinase: thiD (CLI64_19315).
8) 4-Amino-5-hydroxymethyl-2-methylpyrimidine diphosphate + 2-(2-Carboxy-4-methylthiazol-5-yl)ethyl phosphate => Thiamin monophosphate. 4-Amino-5-hydroxymethyl-2-methylpyrimidine diphosphate + 2-(2-Carboxy-4-methylthiazol-5-yl)ethyl phosphate <=> Thiamin monophosphate + Diphosphate + CO2 (R10712, EC 2.5.1.3). Catalysed by thiamine-phosphate pyrophosphorylase: CLI64_03855.
9) Thiamin monophosphate => Thiamin diphosphate. ATP + Thiamin monophosphate <=> ADP + Thiamin diphosphate (R00617, EC 2.7.4.16). Catalysed by thiamine-monophosphate kinase: CLI64_04780.

Pantothenate biosynthesis, valine/L-aspartate => pantothenate (module M00119, partly present)
1) L-Valine <=> 3-Methyl-2-oxobutanoic acid. Reaction R01214. No gene is listed for this step.
2) 3-Methyl-2-oxobutanoic acid => 2-Dehydropantoate. 5,10-Methylenetetrahydrofolate + 3-Methyl-2-oxobutanoic acid + H2O <=> Tetrahydrofolate + 2-Dehydropantoate (R01226, EC 2.1.2.11). Catalysed by 3-methyl-2-oxobutanoate hydroxymethyltransferase: panB (CLI64_22570).
3) 2-Dehydropantoate => (R)-Pantoate. (R)-Pantoate + NADP+ <=> 2-Dehydropantoate + NADPH + H+ (R02472, EC 1.1.1.169). Catalysed by 2-dehydropantoate 2-reductase: CLI64_10180.
4) New starting compound: L-Aspartate => beta-Alanine. L-Aspartate <=> beta-Alanine + CO2 (R00489, EC 4.1.1.11). Catalysed by aspartate 1-decarboxylase: CLI64_19980.
5) (R)-Pantoate + beta-Alanine => Pantothenate. ATP + (R)-Pantoate + beta-Alanine <=> AMP + Diphosphate + Pantothenate (R02473, EC 6.3.2.1). Catalysed by pantoate ligase / CMP/dCMP kinase: CLI64_09635.

C1-unit interconversion, prokaryotes (module M00140, partly present)
1) Tetrahydrofolate => 5,10-Methylenetetrahydrofolate. 5,10-Methylenetetrahydrofolate + Glycine + H2O <=> Tetrahydrofolate + L-Serine (R00945, EC 2.1.2.1). Catalysed by glycine hydroxymethyltransferase: glyA (CLI64_23515).
2) 5,10-Methylenetetrahydrofolate <=> 5,10-Methenyltetrahydrofolate. 5,10-Methylenetetrahydrofolate + NADP+ <=> 5,10-Methenyltetrahydrofolate + NADPH (R01220, EC 1.5.1.5). Catalysed by methylenetetrahydrofolate dehydrogenase (NADP+) / methenyltetrahydrofolate cyclohydrolase: CLI64_09510, CLI64_29760.
3) 5,10-Methenyltetrahydrofolate <=> 10-Formyltetrahydrofolate. 5,10-Methenyltetrahydrofolate + H2O <=> 10-Formyltetrahydrofolate + H+ (R01655, EC 3.5.4.9). Catalysed by methylenetetrahydrofolate dehydrogenase (NADP+) / methenyltetrahydrofolate cyclohydrolase: CLI64_09510, CLI64_29760.
4) 10-Formyltetrahydrofolate => Tetrahydrofolate. Reaction R00943. No gene is listed for this step.

Further reactions
  Chorismate <=> 4-Hydroxybenzoate. 4-Hydroxybenzoate + Pyruvate <=> Chorismate (R01302, EC 4.1.3.40). Catalysed by chorismate lyase: CLI64_12795.
  4-Hydroxybenzoate + all-trans-Polyprenyl diphosphate => 4-Hydroxy-3-polyprenylbenzoate. all-trans-Polyprenyl diphosphate + 4-Hydroxybenzoate <=> 4-Hydroxy-3-polyprenylbenzoate + Diphosphate (R05000, EC 2.5.1.39). Catalysed by 4-hydroxybenzoate polyprenyltransferase: ubiA (CLI64_02090).
  4-Hydroxy-3-polyprenylbenzoate => 2-Polyprenylphenol. 2-Polyprenylphenol + CO2 <=> 4-Hydroxy-3-polyprenylbenzoate (R04985, EC 4.1.1.98). Catalysed by 4-hydroxy-3-polyprenylbenzoate decarboxylase: CLI64_20140; flavin prenyltransferase: CLI64_27140.
  2-Polyprenyl-6-methoxyphenol => 2-Methoxy-6-all-trans-polyprenyl-1,4-benzoquinol. 2-Polyprenyl-6-methoxyphenol + Oxygen <=> 2-Methoxy-6-all-trans-polyprenyl-1,4-benzoquinol + H2O (R12658, EC 1.14.13.-). Catalysed by 2-octaprenyl-6-methoxyphenol hydroxylase: CLI64_19005.
  Coproporphyrin III => Fe-coproporphyrin III. Fe-coproporphyrin III + 2 H+ <=> Coproporphyrin III + Fe2+ (R11329, EC 4.99.1.9). Catalysed by protoporphyrin/coproporphyrin ferrochelatase: CLI64_09840, CLI64_19700.
  3-Methoxy-4-hydroxy-5-polyprenylbenzoate => 2-Polyprenyl-6-methoxyphenol. 3-Methoxy-4-hydroxy-5-polyprenylbenzoate <=> 2-Polyprenyl-6-methoxyphenol + CO2 (R08772, EC 4.1.1.130). Catalysed by 4-hydroxy-3-methoxy-5-polyprenylbenzoate decarboxylase: CLI64_02905, CLI64_19540, CLI64_25450.
  D-Fructose 6-phosphate => D-Mannose 6-phosphate. D-Mannose 6-phosphate <=> D-Fructose 6-phosphate (R00772, EC 5.3.1.8). Catalysed by mannose-6-phosphate isomerase: CLI64_12630, CLI64_21995.
  D-Mannose 1-phosphate => GDP-mannose. GTP + D-Mannose 1-phosphate <=> Diphosphate + GDP-mannose (R00885, EC 2.7.7.13). Catalysed by mannose-1-phosphate guanylyltransferase: CLI64_00830.
  7,8-Dihydroneopterin => 6-(Hydroxymethyl)-7,8-dihydropterin. 7,8-Dihydroneopterin <=> Glycolaldehyde + 6-(Hydroxymethyl)-7,8-dihydropterin (R03504, EC 4.1.2.25). Catalysed by 7,8-dihydroneopterin aldolase/epimerase/oxygenase: folB (CLI64_24140).
  6-(Hydroxymethyl)-7,8-dihydropterin => Dihydropteroate. 6-(Hydroxymethyl)-7,8-dihydropterin + 4-Aminobenzoate <=> Dihydropteroate + H2O (R03066, EC 2.5.1.15). Catalysed by dihydropteroate synthase: folP (CLI64_18610).
  6-Hydroxymethyl-7,8-dihydropterin diphosphate => Dihydropteroate. 6-Hydroxymethyl-7,8-dihydropterin diphosphate + 4-Aminobenzoate <=> Diphosphate + Dihydropteroate (R03067, EC 2.5.1.15). Catalysed by dihydropteroate synthase: folP.
  Dihydropteroate => Dihydrofolate. ATP + Dihydropteroate + L-Glutamate <=> ADP + Orthophosphate + Dihydrofolate (R02237, EC 6.3.2.12, 6.3.2.17). Catalysed by dihydrofolate synthase / folylpolyglutamate synthase: CLI64_22430.
  D-Glucose 1-phosphate => UDP-glucose. UTP + D-Glucose 1-phosphate <=> Diphosphate + UDP-glucose (R00289, EC 2.7.7.9). Catalysed by UTP--glucose-1-phosphate uridylyltransferase: CLI64_06225.
  UDP-glucose => UDP-glucuronate. UDP-glucose + H2O + 2 NAD+ <=> UDP-glucuronate + 2 NADH + 2 H+ (R00286, EC 1.1.1.22). Catalysed by UDPglucose 6-dehydrogenase: CLI64_22510.
  2-Oxo-3-hydroxy-4-phosphobutanoate <=> O-Phospho-4-hydroxy-L-threonine. O-Phospho-4-hydroxy-L-threonine + 2-Oxoglutarate <=> 2-Oxo-3-hydroxy-4-phosphobutanoate + L-Glutamate (R05085, EC 2.6.1.52). Catalysed by phosphoserine aminotransferase: CLI64_06750.
  3-Amino-2-oxopropyl phosphate => Pyridoxine phosphate. 3-Amino-2-oxopropyl phosphate + 1-Deoxy-D-xylulose 5-phosphate <=> Pyridoxine phosphate + Orthophosphate + 2 H2O (R05838, EC 2.6.99.2). Catalysed by pyridoxine 5-phosphate synthase: CLI64_09540.
  Pyridoxine phosphate => Pyridoxal phosphate. Pyridoxine phosphate + Oxygen <=> Hydrogen peroxide + Pyridoxal phosphate (R00278, EC 1.4.3.5). Catalysed by pyridoxamine 5'-phosphate oxidase: CLI64_18995, pdxH (CLI64_27095).
  5-Amino-6-(1-D-ribitylamino)uracil => 5-Amino-5-(4-hydroxybenzyl)-6-(D-ribitylimino)-5,6-dihydrouracil. 5-Amino-6-(1-D-ribitylamino)uracil + L-Tyrosine + S-Adenosyl-L-methionine <=> 5-Amino-5-(4-hydroxybenzyl)-6-(D-ribitylimino)-5,6-dihydrouracil + Iminoglycine + L-Methionine + 5'-Deoxyadenosine (R12161, EC 2.5.1.147). Catalysed by 5-amino-6-(D-ribitylamino)uracil---L-tyrosine 4-hydroxyphenyl transferase: CLI64_00875.
  5-Amino-5-(4-hydroxybenzyl)-6-(D-ribitylimino)-5,6-dihydrouracil => 7,8-Didemethyl-8-hydroxy-5-deazariboflavin. 5-Amino-5-(4-hydroxybenzyl)-6-(D-ribitylimino)-5,6-dihydrouracil + S-Adenosyl-L-methionine <=> 7,8-Didemethyl-8-hydroxy-5-deazariboflavin + Ammonia + L-Methionine + 5'-Deoxyadenosine (R12162, EC 4.3.1.32). Catalysed by 7,8-didemethyl-8-hydroxy-5-deazariboflavin synthase: CLI64_01565.
  7,8-Diaminononanoate => Dethiobiotin. ATP + 7,8-Diaminononanoate + CO2 <=> ADP + Orthophosphate + Dethiobiotin (R03182, EC 6.3.3.3). Catalysed by dethiobiotin synthetase: CLI64_00775.
  (2R)-O-Phospho-3-sulfolactate => (2R)-3-Sulfolactate. (2R)-O-Phospho-3-sulfolactate + H2O <=> (2R)-3-Sulfolactate + Orthophosphate (R05789, EC 3.1.3.71). Catalysed by 2-phosphosulfolactate phosphatase: CLI64_24765.
  3-Aminopropanal => beta-Alanine. 3-Aminopropanal + NAD+ + H2O <=> beta-Alanine + NADH + H+ (R00904, EC 1.2.1.3). Catalysed by aldehyde dehydrogenase (NAD+): CLI64_13470, CLI64_27670.
  gamma-L-Glutamyl-L-cysteine => Glutathione. ATP + gamma-L-Glutamyl-L-cysteine + Glycine <=> ADP + Orthophosphate + Glutathione (R00497, EC 6.3.2.3). Catalysed by glutathione synthase: gshB (CLI64_04385).
  2-Methyl-6-solanyl-1,4-benzoquinol => Plastoquinol-9. S-Adenosyl-L-methionine + 2-Methyl-6-solanyl-1,4-benzoquinol <=> S-Adenosyl-L-homocysteine + Plastoquinol-9 (R10709, EC 2.1.1.295). Catalysed by MPBQ/MSBQ methyltransferase: CLI64_15980.
  7,8-Dihydroneopterin 3'-triphosphate => 7,8-Dihydroneopterin. 7,8-Dihydroneopterin 3'-triphosphate + 3 H2O <=> 7,8-Dihydroneopterin + 3 Orthophosphate (R04620, EC 3.1.3.1). Catalysed by alkaline phosphatase D: CLI64_03415, CLI64_09480, CLI64_23875.
  Chorismate => 4-Amino-4-deoxychorismate. Chorismate + L-Glutamine <=> 4-Amino-4-deoxychorismate + L-Glutamate (R01716, EC 2.6.1.85). Catalysed by para-aminobenzoate synthetase component I: CLI64_24990.
  4-Amino-4-deoxychorismate => 4-Aminobenzoate. 4-Amino-4-deoxychorismate <=> 4-Aminobenzoate + Pyruvate (R05553, EC 4.1.3.38). Catalysed by 4-amino-4-deoxychorismate lyase: CLI64_03180.
  Heme => Heme O. Heme + H2O + trans,trans-Farnesyl diphosphate <=> Heme O + Diphosphate (R07411, EC 2.5.1.141). Catalysed by heme o synthase: CLI64_16145.
  Heme O => Heme A. Heme O + H2O + 2 Acceptor <=> Heme A + 2 Reduced acceptor (R07412, EC 1.17.99.9). Catalysed by heme a synthase: CLI64_16135.
  GTP => 7,8-Dihydroneopterin 3'-triphosphate. GTP + H2O <=> 7,8-Dihydroneopterin 3'-triphosphate + Formate (R00424, EC 3.5.4.16). Catalysed by GTP cyclohydrolase IA: folE (CLI64_06990), folE (CLI64_08855), folE (CLI64_22225).
  7,8-Dihydroneopterin 3'-triphosphate => 6-Pyruvoyltetrahydropterin. 7,8-Dihydroneopterin 3'-triphosphate <=> 6-Pyruvoyltetrahydropterin + Triphosphate (R04286, EC 4.2.3.12). Catalysed by 6-pyruvoyltetrahydropterin/6-carboxytetrahydropterin synthase: CLI64_12855, CLI64_23770.
  4-Methyl-5-(2-phosphooxyethyl)thiazole + 4-Amino-5-hydroxymethyl-2-methylpyrimidine diphosphate => Thiamin monophosphate. 4-Amino-5-hydroxymethyl-2-methylpyrimidine diphosphate + 4-Methyl-5-(2-phosphooxyethyl)thiazole <=> Diphosphate + Thiamin monophosphate (R03223, EC 2.5.1.3). Catalysed by thiamine-phosphate pyrophosphorylase: CLI64_03855.
  NAD+ => NADP+. ATP + NAD+ <=> ADP + NADP+ (R00104, EC 2.7.1.23). Catalysed by NAD+ kinase: ppnK (CLI64_06625), ppnK (CLI64_28340).
  Tetrahydrofolate <=> THF-L-glutamate. ATP + Tetrahydrofolate + L-Glutamate <=> ADP + Orthophosphate + THF-L-glutamate (R00942, EC 6.3.2.17). Catalysed by dihydrofolate synthase / folylpolyglutamate synthase: CLI64_22430.
  Thiamine => 5-(2-Hydroxyethyl)-4-methylthiazole + 4-Amino-5-hydroxymethyl-2-methylpyrimidine. Thiamine + H2O <=> 4-Amino-5-hydroxymethyl-2-methylpyrimidine + 5-(2-Hydroxyethyl)-4-methylthiazole + H+ (R02133, EC 3.5.99.2). Catalysed by thiaminase (transcriptional activator TenA): CLI64_04405.
  4-Amino-5-hydroxymethyl-2-methylpyrimidine => 4-Amino-2-methyl-5-(phosphooxymethyl)pyrimidine. ATP + 4-Amino-5-hydroxymethyl-2-methylpyrimidine <=> ADP + 4-Amino-2-methyl-5-(phosphooxymethyl)pyrimidine (R03471, EC 2.7.1.49). Catalysed by hydroxymethylpyrimidine/phosphomethylpyrimidine kinase: thiD.
  Enzyme N6-(dihydrolipoyl)lysine <=> Enzyme N6-(lipoyl)lysine. Enzyme N6-(dihydrolipoyl)lysine + NAD+ <=> Enzyme N6-(lipoyl)lysine + NADH + H+ (R07618, EC 1.8.1.4). Catalysed by dihydrolipoyl dehydrogenase: lpdA (CLI64_27970).
  L-Methionine => S-Adenosyl-L-methionine. Orthophosphate + Diphosphate + S-Adenosyl-L-methionine <=> ATP + L-Methionine + H2O (R00177, EC 2.5.1.6). Catalysed by S-adenosylmethionine synthetase: CLI64_10940, CLI64_25510.
  Nicotinate => Nicotinate D-ribonucleotide. Nicotinate D-ribonucleotide + Diphosphate + ADP + Orthophosphate <=> Nicotinate + 5-Phospho-alpha-D-ribose 1-diphosphate + ATP + H2O + H+ (R01724, EC 6.3.4.21). Catalysed by nicotinate phosphoribosyltransferase: CLI64_17025.
  Cob(I)alamin => Cobamide coenzyme. ATP + Cob(I)alamin <=> Triphosphate + Cobamide coenzyme (R01492, EC 2.5.1.17). Catalysed by cob(I)alamin adenosyltransferase: CLI64_07630; cob(I)alamin adenosyltransferase: cobO, CLI64_24245.
  3-(4-Hydroxyphenyl)pyruvate => Homogentisate. 3-(4-Hydroxyphenyl)pyruvate + Oxygen <=> Homogentisate + CO2 (R02521, EC 1.13.11.27). Catalysed by 4-hydroxyphenylpyruvate dioxygenase: hppD (CLI64_08525).
  L-Cysteine => [Enzyme]-S-sulfanylcysteine. [Enzyme]-cysteine + L-Cysteine <=> [Enzyme]-S-sulfanylcysteine + L-Alanine (R07460, EC 2.8.1.7). Catalysed by cysteine desulfurase: CLI64_00105, nifS (CLI64_00300), CLI64_02500, CLI64_03900.
  Octanoic acid => [Lipoyl-carrier protein E2]-N6-octanoyl-L-lysine. ATP + Octanoic acid + Lipoyl-carrier protein E2 <=> [Lipoyl-carrier protein E2]-N6-octanoyl-L-lysine + AMP + Diphosphate (R12429, EC 6.3.1.20). Catalysed by lipoate---protein ligase: CLI64_08885.
  THF-polyglutamate <=> THF-polyglutamate. ATP + THF-polyglutamate(n) + L-Glutamate <=> ADP + Orthophosphate + THF-polyglutamate(n+1) (R04241, EC 6.3.2.17). Catalysed by dihydrofolate synthase / folylpolyglutamate synthase: CLI64_22430.

Other genes on the map
  folK (CLI64_16685): 2-amino-4-hydroxy-6-hydroxymethyldihydropteridine diphosphokinase [K00950; EC 2.7.6.3]

Modules complete in this genome
  Tocopherol/tocotorienol biosynthesis, homogentisate + phytyl/geranylgeranyl-PP => tocopherol/tocotorienol (M00112)
  Adenine ribonucleotide biosynthesis, IMP => ADP,ATP (M00049)
  Pyrimidine ribonucleotide biosynthesis, UMP => UDP/UTP,CDP/CTP (M00052)
  NAD biosynthesis, aspartate => quinolinate => NAD (M00115)
  Coenzyme A biosynthesis, pantothenate => CoA (M00120)
  Heme biosynthesis, plants and bacteria, glutamate => heme (M00121)
  Lipoic acid biosynthesis, plants and bacteria, octanoyl-ACP => dihydrolipoyl-E2/H (M00881)
  Molybdenum cofactor biosynthesis, GTP => molybdenum cofactor (M00880)
  Phylloquinone biosynthesis, chorismate (+ phytyl-PP) => phylloquinol (M00932)
  Biotin biosynthesis, BioU pathway, pimeloyl-ACP/CoA => biotin (M00950)
